Uteroglobin (gene SCGB1A1, UniProt P11684, HMDBP10987, locus 11q12.3-q13.1); also called CC10, CCPBP, Clara cell phospholipid-binding protein, Clara cells 10 kDa secretory protein, Secretoglobin family 1A member 1, UP-1, UP1, Urinary protein 1, Urine protein 1 (part 10 of 10)

Organism: Homo sapiens

Associated metabolites
PC(PGF2alpha/20:4(5Z,8Z,11Z,14Z)); PC(PGF2alpha/20:4(8Z,11Z,14Z,17Z)); PC(PGF2alpha/20:5(5Z,8Z,11Z,14Z,17Z)); PC(PGF2alpha/22:0); PC(PGF2alpha/22:1(13Z)); PC(PGF2alpha/22:2(13Z,16Z)); PC(PGF2alpha/22:3(10Z,13Z,16Z)); PC(PGF2alpha/22:4(7Z,10Z,13Z,16Z)); PC(PGF2alpha/22:5(4Z,7Z,10Z,13Z,16Z)); PC(PGF2alpha/22:5(7Z,10Z,13Z,16Z,19Z)); PC(PGF2alpha/22:6(4Z,7Z,10Z,13Z,16Z,19Z)); PC(PGF2alpha/24:0); PC(PGF2alpha/24:1(15Z)); PC(PGF2alpha/2:0); PC(PGF2alpha/DiMe(11,3)); PC(PGF2alpha/DiMe(11,5)); PC(PGF2alpha/DiMe(13,5)); PC(PGF2alpha/DiMe(9,3)); PC(PGF2alpha/DiMe(9,5)); PC(PGF2alpha/P-16:0); PC(PGF2alpha/P-18:0); PC(PGF2alpha/P-18:1(11Z)); PC(PGF2alpha/P-18:1(9Z)); PC(PGJ2/14:0); PC(PGJ2/14:1(9Z)); PC(PGJ2/15:0); PC(PGJ2/16:0); PC(PGJ2/16:1(9Z)); PC(PGJ2/17:0); PC(PGJ2/18:0); PC(PGJ2/18:1(11Z)); PC(PGJ2/18:1(9Z)); PC(PGJ2/18:2(9Z,12Z)); PC(PGJ2/18:3(6Z,9Z,12Z)); PC(PGJ2/18:3(9Z,12Z,15Z)); PC(PGJ2/18:4(6Z,9Z,12Z,15Z)); PC(PGJ2/20:0); PC(PGJ2/20:1(11Z)); PC(PGJ2/20:2(11Z,14Z)); PC(PGJ2/20:3(5Z,8Z,11Z)); PC(PGJ2/20:3(8Z,11Z,14Z)); PC(PGJ2/20:4(5Z,8Z,11Z,14Z)); PC(PGJ2/20:4(8Z,11Z,14Z,17Z)); PC(PGJ2/20:5(5Z,8Z,11Z,14Z,17Z)); PC(PGJ2/22:0); PC(PGJ2/22:1(13Z)); PC(PGJ2/22:2(13Z,16Z)); PC(PGJ2/22:3(10Z,13Z,16Z)); PC(PGJ2/22:4(7Z,10Z,13Z,16Z)); PC(PGJ2/22:5(4Z,7Z,10Z,13Z,16Z)); PC(PGJ2/22:5(7Z,10Z,13Z,16Z,19Z)); PC(PGJ2/22:6(4Z,7Z,10Z,13Z,16Z,19Z)); PC(PGJ2/24:0); PC(PGJ2/24:1(15Z)); PC(PGJ2/2:0); PC(PGJ2/DiMe(11,3)); PC(PGJ2/DiMe(11,5)); PC(PGJ2/DiMe(13,5)); PC(PGJ2/DiMe(9,3)); PC(PGJ2/DiMe(9,5)); PC(PGJ2/P-16:0); PC(PGJ2/P-18:0); PC(PGJ2/P-18:1(11Z)); PC(PGJ2/P-18:1(9Z)); PC(TXB2/14:0); PC(TXB2/14:1(9Z)); PC(TXB2/15:0); PC(TXB2/16:0); PC(TXB2/16:1(9Z)); PC(TXB2/17:0); PC(TXB2/18:0); PC(TXB2/18:1(11Z)); PC(TXB2/18:1(9Z)); PC(TXB2/18:2(9Z,12Z)); PC(TXB2/18:3(6Z,9Z,12Z)); PC(TXB2/18:3(9Z,12Z,15Z)); PC(TXB2/18:4(6Z,9Z,12Z,15Z)); PC(TXB2/20:0); PC(TXB2/20:1(11Z)); PC(TXB2/20:2(11Z,14Z)); PC(TXB2/20:3(5Z,8Z,11Z)); PC(TXB2/20:3(8Z,11Z,14Z)); PC(TXB2/20:4(5Z,8Z,11Z,14Z)); PC(TXB2/20:4(8Z,11Z,14Z,17Z)); PC(TXB2/20:5(5Z,8Z,11Z,14Z,17Z)); PC(TXB2/22:0); PC(TXB2/22:1(13Z)); PC(TXB2/22:2(13Z,16Z)); PC(TXB2/22:3(10Z,13Z,16Z)); PC(TXB2/22:4(7Z,10Z,13Z,16Z)); PC(TXB2/22:5(4Z,7Z,10Z,13Z,16Z)); PC(TXB2/22:5(7Z,10Z,13Z,16Z,19Z)); PC(TXB2/22:6(4Z,7Z,10Z,13Z,16Z,19Z)); PC(TXB2/24:0); PC(TXB2/24:1(15Z)); PC(TXB2/2:0); PC(TXB2/DiMe(11,3)); PC(TXB2/DiMe(11,5)); PC(TXB2/DiMe(13,5)); PC(TXB2/DiMe(9,3)); PC(TXB2/DiMe(9,5)); PC(TXB2/P-16:0); PC(TXB2/P-18:0); PC(TXB2/P-18:1(11Z)); PC(TXB2/P-18:1(9Z))

Gene Ontology
Component: extracellular region
Function: binding

References
PMID 14702039, PMID 15489334, PMID 3167058, PMID 7733299, PMID 1284526, PMID 1400743, PMID 1395029, PMID 11788998, PMID 7664082